A KEGG organism pathway
Organism: Sphingomonas sp. MM-1 (Prokaryotes > Bacteria > Alphaproteobacteria > Sphingomonas)
The steps and any description are KEGG's general ones. This genome's genes are matched to them by orthology.

[Reaction sequence 1]
1) Catechol => cis,cis-Muconate. Catechol + Oxygen <=> cis,cis-Muconate (R00817, EC 1.13.11.1). Catalysed by catechol 1,2-dioxygenase: G432_15105.
2) cis,cis-Muconate <=> (S)-5-Oxo-2,5-dihydrofuran-2-acetate (R06989, EC 5.5.1.1). Catalysed by muconate cycloisomerase: G432_15115.
3) (S)-5-Oxo-2,5-dihydrofuran-2-acetate <=> 2-Oxo-2,3-dihydrofuran-5-acetate (R06990, EC 5.3.3.4). Catalysed by muconolactone D-isomerase: G432_15110.
4) 2-Oxo-2,3-dihydrofuran-5-acetate => 3-Oxoadipate. 2-Oxo-2,3-dihydrofuran-5-acetate + H2O <=> 3-Oxoadipate (R02991, EC 3.1.1.24). Catalysed by 3-oxoadipate enol-lactonase: G432_15065, G432_21700.

[Further reactions]
* 2-Hydroxy-2,4-pentadienoate => 4-Hydroxy-2-oxopentanoate. 2-Hydroxy-2,4-pentadienoate + H2O <=> 4-Hydroxy-2-oxopentanoate (R02601, EC 4.2.1.80). Catalysed by 2-oxopent-4-enoate/cis-2-oxohex-4-enoate hydratase: G432_01985.
* 4-Hydroxy-2-oxopentanoate => Acetaldehyde + Pyruvate. Acetaldehyde + Pyruvate <=> 4-Hydroxy-2-oxopentanoate (R00750, EC 4.1.3.39). Catalysed by 4-hydroxy 2-oxovalerate aldolase: G432_01975.
* Acetaldehyde <=> Acetyl-CoA. Acetaldehyde + CoA + NAD+ <=> Acetyl-CoA + NADH + H+ (R00228, EC 1.2.1.10). Catalysed by acetaldehyde dehydrogenase: G432_01980.
* 2-Maleylacetate => 3-Oxoadipate. 3-Oxoadipate + NAD+ <=> 2-Maleylacetate + NADH + H+ (R02988, EC 1.3.1.32). Catalysed by maleylacetate reductase: G432_19745, G432_21280, G432_21925.
* 3-Oxoadipyl-CoA => Succinyl-CoA + Acetyl-CoA. Succinyl-CoA + Acetyl-CoA <=> CoA + 3-Oxoadipyl-CoA (R00829, EC 2.3.1.16, 2.3.1.174). Catalysed by acetyl-CoA acyltransferase: G432_01025; 3-oxoadipyl-CoA thiolase: G432_15070.
* 2-Maleylacetate => 3-Oxoadipate. 3-Oxoadipate + NADP+ <=> 2-Maleylacetate + NADPH + H+ (R02989, EC 1.3.1.32). Catalysed by maleylacetate reductase: G432_19745, G432_21280, G432_21925.
* 3-Hydroxypimeloyl-CoA => 3-Oxopimeloyl-CoA. 3-Hydroxypimeloyl-CoA + NAD+ <=> 3-Oxopimeloyl-CoA + NADH + H+ (R05305, EC 1.1.1.35). Catalysed by 3-hydroxyacyl-CoA dehydrogenase: G432_01020, G432_10735.
* 3-Oxopimeloyl-CoA => Glutaryl-CoA. 3-Oxopimeloyl-CoA + CoA <=> Glutaryl-CoA + Acetyl-CoA (R05586, EC 2.3.1.16). Catalysed by acetyl-CoA acyltransferase: G432_01025.
* Glutaryl-CoA => Crotonoyl-CoA. Glutaryl-CoA + Electron-transferring flavoprotein <=> Crotonoyl-CoA + Reduced electron-transferring flavoprotein + CO2 (R02488, EC 1.3.8.6). Catalysed by glutaryl-CoA dehydrogenase: G432_05450.
* Crotonoyl-CoA => (S)-3-Hydroxybutanoyl-CoA. (S)-3-Hydroxybutanoyl-CoA <=> Crotonoyl-CoA + H2O (R03026, EC 4.2.1.17). Catalysed by enoyl-CoA hydratase: G432_12780.
* (S)-3-Hydroxybutanoyl-CoA => Acetoacetyl-CoA. (S)-3-Hydroxybutanoyl-CoA + NADP+ <=> Acetoacetyl-CoA + NADPH + H+ (R01976, EC 1.1.1.157). Catalysed by 3-hydroxybutyryl-CoA dehydrogenase: G432_08900.
* Acetoacetyl-CoA => Acetyl-CoA. 2 Acetyl-CoA <=> CoA + Acetoacetyl-CoA (R00238, EC 2.3.1.16, 2.3.1.9). Catalysed by acetyl-CoA C-acetyltransferase: G432_14485, G432_20865, G432_11360, G432_16160, G432_04820, G432_04855, G432_19925, G432_07385; acetyl-CoA acyltransferase: G432_01025.
* Benzoate => (1R,6S)-1,6-Dihydroxycyclohexa-2,4-diene-1-carboxylate. Benzoate + NADH + H+ + Oxygen <=> (1R,6S)-1,6-Dihydroxycyclohexa-2,4-diene-1-carboxylate + NAD+ (R05621, EC 1.14.12.10). Catalysed by benzoate/toluate 1,2-dioxygenase subunit alpha: G432_15100; benzoate/toluate 1,2-dioxygenase subunit beta: G432_15095; benzoate/toluate 1,2-dioxygenase reductase component: G432_15090.
* (1R,6S)-1,6-Dihydroxycyclohexa-2,4-diene-1-carboxylate => Catechol. (1R,6S)-1,6-Dihydroxycyclohexa-2,4-diene-1-carboxylate + NAD+ <=> Catechol + NADH + CO2 + H+ (R00813, EC 1.3.1.25). Catalysed by dihydroxycyclohexadiene carboxylate dehydrogenase: benD (G432_15085).
* Benzoate => (1R,6S)-1,6-Dihydroxycyclohexa-2,4-diene-1-carboxylate. Benzoate + NADPH + H+ + Oxygen <=> (1R,6S)-1,6-Dihydroxycyclohexa-2,4-diene-1-carboxylate + NADP+ (R05622, EC 1.14.12.10). Catalysed by benzoate/toluate 1,2-dioxygenase subunit alpha: G432_15100; benzoate/toluate 1,2-dioxygenase subunit beta: G432_15095; benzoate/toluate 1,2-dioxygenase reductase component: G432_15090.

Name of this pathway: Benzoate degradation - Sphingomonas sp. MM-1
KEGG pathway sphm00362
Class: Metabolism > Xenobiotics biodegradation and metabolism

[Modules complete in this genome]
* Benzoate degradation, benzoate => catechol / methylbenzoate => methylcatechol (M00551)
* Catechol ortho-cleavage, catechol => 3-oxoadipate (M00568)
